Model Exported from COBRA Toolbox (yms-xjtu/gsmmv1): Exchange
Organism: an organism or community that the file does not name
1 reaction.

Boundary reactions, extracellular, leaves the system: Butyrate.